Inositol phosphate metabolism in Enterococcus faecalis R712
Subsystem of 699186.6 (emmamglass/PATHGENN), a genome-scale metabolic model of Enterococcus faecalis R712. It holds 3 reactions and 4 genes.
The model file names no subsystems; reactions are grouped by the subsystem or pathway that their identifiers have in BiGG, VMH, KEGG or MetaCyc, so a group may be only a fragment of its pathway.
The model names genes by KEGG entries, such as cao:Celal_0468. These are probably homologs, not this organism's own genes.

reaction | equation | compartment | EC | gene rule | PMID
rxn16801_c: scyllo-inositol:NADP+ oxidoreductase | scyllo-Inositol + NADP ⇌ 2-Inosose + NADPH + H+ | cytosol | 1.1.1.-, 1.1.1.371 | cao:Celal_0468 or liv:LIV_1702 | -
rxn30897_c: 1D-myo-Inositol 1-phosphate phosphohydrolase | Inositol 1-phosphate + H2O → L-Inositol + Phosphate | cytosol | 3.1.3.25 | efi:OG1RF_11893 or eat:EAT1b_2794 | -
rxn28169_c: 1D-myo-Inositol 4-phosphate phosphohydrolase | Inositol 4-phosphate + H2O → Phosphate + L-Inositol | cytosol | 3.1.3.25 | efi:OG1RF_11893 or eat:EAT1b_2794 | -